SRR9274701.asm1 (Gibbons-Lab/2021_microbiome_course_data): Nucleotide Salvage Pathway
Organism: an organism or community that the file does not name
83 reactions and 45 genes.
The model file names no subsystems; reactions are grouped by the subsystem or pathway that their identifiers have in BiGG, VMH, KEGG or MetaCyc, so a group may be only a fragment of its pathway.

1. Adenine deaminase (ADD), EC 3.5.4.2
   Adenine + H2O + H+ => Hypoxanthine + Ammonium  (cytosol)
   Genes: k141_3_138

2. Hypoxanthine phosphoribosyltransferase (Hypoxanthine) (HXPRT), EC 2.4.2.8
   Hypoxanthine + 5-Phospho-alpha-D-ribose 1-diphosphate => IMP + Diphosphate  (cytosol)
   Genes: k141_41_55

3. Purine-nucleoside phosphorylase (Deoxyinosine) (PUNP6), EC 2.4.2.1, 2.4.2.4
   Deoxyinosine + Phosphate <=> 2-Deoxy-D-ribose 1-phosphate + Hypoxanthine  (cytosol)

4. Thymidine phosphorylase (TMDPP), EC 2.4.2.2, 2.4.2.4
   Phosphate + Thymidine <=> 2-Deoxy-D-ribose 1-phosphate + Thymine  (cytosol)

5. Adenylate kinase (ADK1), EC 2.7.4.3
   AMP + ATP <=> 2 ADP  (cytosol)
   Genes: k141_41_130

6. Adentylate kinase (GTP) (ADK3), EC 2.7.4.10, 2.7.4.4
   AMP + GTP <=> ADP + GDP  (cytosol)
   Genes: k141_41_130

7. Adenylate cyclase (ADNCYC), EC 4.6.1.1
   ATP => CAMP + Diphosphate  (cytosol)
   Genes: k141_38_30

8. 3',5'-cyclic-nucleotide phosphodiesterase (PDE1), EC 3.1.4.17, 3.1.4.53
   CAMP + H2O => AMP + H+  (cytosol)

9. Adenosine kinase (ADNK1), EC 2.7.1.20, 2.7.1.74
   Adenosine + ATP => ADP + AMP + H+  (cytosol)
   Genes: k141_41_130

10. ADPribose diphosphatase (ADPRDP), EC 3.6.1.13
   ADPribose + H2O => AMP + 2 H+ + Alpha-D-Ribose 5-phosphate  (cytosol)
   Genes: k141_22_27 or k141_22_31

11. Adenine phosphoribosyltransferase (ADPT), EC 2.4.2.7, 2.4.2.8
   Adenine + 5-Phospho-alpha-D-ribose 1-diphosphate => AMP + Diphosphate  (cytosol)
   Genes: k141_27_25 or k141_41_55

12. Ap4A synthetase (AP4AS), EC 2.7.7
   2 ATP + H+ => P1,P4-Bis(5'-adenosyl) tetraphosphate + Diphosphate  (cytosol)
   Genes: k141_41_83

13. Ap4A hydrolase (AP4AH), EC 3.6.1.41
   P1,P4-Bis(5'-adenosyl) tetraphosphate + H2O => 2 ADP + 2 H+  (cytosol)

14. ATP amine hydrolysis (spontaneous) (ATPHs), EC 3.5.4.17, 3.5.4.18
   ATP + H2O + H+ => ITP + Ammonium  (cytosol)
   Genes: none (spontaneous)

15. Adentylate kinase (ITP) (ADK4)
   AMP + ITP <=> ADP + IDP  (cytosol)
   Genes: k141_41_130

16. Nucleoside triphosphate pyrophosphorylase (itp) (NTPP9), EC 3.6.1.-, 3.6.1.8, 3.6.1.9
   H2O + ITP => H+ + IMP + Diphosphate  (cytosol)
   Genes: k141_31_33 or k141_38_86

17. Cytosine deaminase (CSND), EC 3.5.4.1
   Cytosine + H2O + H+ => Ammonium + Uracil  (cytosol)
   Genes: k141_2_18 or k141_33_44

18. Dihydrouracil dehydrogenase (NAD) (DURADx), EC 1.3.1.1
   5,6-dihydrouracil + NAD+ <=> H+ + NADH + Uracil  (cytosol)
   Genes: k141_23_193

19. Pyrimidine-nucleoside phosphorylase (uracil) (PYNP2r), EC 2.4.2.2, 2.4.2.3
   Phosphate + Uridine <=> Alpha-D-Ribose 1-phosphate + Uracil  (cytosol)

20. Purine-nucleoside phosphorylase (Xanthosine) (PUNP7), EC 2.4.2.-, 2.4.2.1
   Phosphate + Xanthosine <=> Alpha-D-Ribose 1-phosphate + Xanthine  (cytosol)

21. Xanthine phosphoribosyltransferase (XPPT), EC 2.4.2.22, 2.4.2.8
   5-Phospho-alpha-D-ribose 1-diphosphate + Xanthine => Diphosphate + Xanthosine 5'-phosphate  (cytosol)
   Genes: k141_38_44 or k141_41_55

22. Uracil phosphoribosyltransferase (UPPRT), EC 2.4.2.9
   5-Phospho-alpha-D-ribose 1-diphosphate + Uracil => Diphosphate + UMP  (cytosol)
   Genes: k141_13_35

23. UMP kinase (UMPK), EC 2.7.4.14, 2.7.4.22, 2.7.4.4
   ATP + UMP <=> ADP + UDP  (cytosol)
   Genes: k141_58_23 or k141_61_25 or (k141_58_23 and k141_61_25)

24. Cytidylate kinase (CMP) (CYTK1), EC 2.7.4.14, 2.7.4.25
   ATP + CMP <=> ADP + CDP  (cytosol)
   Genes: k141_61_25

25. Nucleoside-diphosphate kinase (ATP:CDP) (NDPK3), EC 2.7.4.6
   ATP + CDP <=> ADP + CTP  (cytosol)
   Genes: k141_41_130

26. Nucleoside-triphosphatase (CTP) (NTP5), EC 3.6.1.15, 3.6.1.5
   CTP + H2O => CDP + H+ + Phosphate  (cytosol)
   Genes: k141_31_34

27. Pyruvate kinase(4) (PYK4), EC 2.7.1.40
   CDP + H+ + Phosphoenolpyruvate => CTP + Pyruvate  (cytosol)
   Genes: k141_22_32

28. Nucleoside triphosphate pyrophosphorylase (ctp) (NTPP4), EC 3.6.1.65, 3.6.1.8, 3.6.1.9
   CTP + H2O => CMP + H+ + Diphosphate  (cytosol)
   Genes: k141_3_133

29. Ribonucleoside triphosphate reductase  CTP (RNTR3), EC 1.17.4.2
   CTP + Reduced thioredoxin => DCTP + H2O + Oxidized thioredoxin  (cytosol)
   Genes: k141_42_25 or k141_54_21 or (k141_42_25 and k141_42_26)

30. DCTP deaminase (DCTPD), EC 3.5.4.13
   DCTP + H2O + H+ => DUTP + Ammonium  (cytosol)
   Genes: k141_2_22

31. DUTP diphosphatase (DUTPDP), EC 3.6.1.-, 3.6.1.23, 3.6.1.9
   DUTP + H2O => DUMP + H+ + Diphosphate  (cytosol)
   Genes: k141_31_33 or k141_38_86 or k141_3_43

32. Thymidylate synthase (TMDS), EC 2.1.1.45
   DUMP + 5,10-Methylenetetrahydrofolate => 7,8-Dihydrofolate + DTMP  (cytosol)
   Genes: k141_41_71

33. DTMP kinase (DTMPK), EC 2.7.4.12, 2.7.4.13, 2.7.4.9
   ATP + DTMP <=> ADP + DTDP  (cytosol)
   Genes: k141_23_131

34. Nucleoside-diphosphate kinase (ATP:dTDP) (NDPK4), EC 2.7.4.6
   ATP + DTDP <=> ADP + DTTP  (cytosol)
   Genes: k141_41_130

35. Uridylate kinase (dUMP) (URIDK2r), EC 2.7.4.13, 2.7.4.4, 2.7.4.9
   ATP + DUMP <=> ADP + DUDP  (cytosol)
   Genes: k141_23_131 or k141_58_23 or k141_61_25

36. Nucleoside-diphosphate kinase (ATP:dUDP) (NDPK6), EC 2.7.4.6
   ATP + DUDP <=> ADP + DUTP  (cytosol)
   Genes: k141_41_130

37. Nucleoside-diphosphate kinase (ATP:dCDP) (NDPK7), EC 2.7.4.6
   ATP + DCDP <=> ADP + DCTP  (cytosol)
   Genes: k141_41_130

38. Nucleoside triphosphate pyrophosphorylase (dctp) (NTPP3), EC 3.6.1.12, 3.6.1.65, 3.6.1.9
   DCTP + H2O => DCMP + H+ + Diphosphate  (cytosol)
   Genes: k141_3_133

39. Cytidylate kinase (dCMP) (CYTK2), EC 2.7.4.13, 2.7.4.14, 2.7.4.25
   ATP + DCMP <=> ADP + DCDP  (cytosol)
   Genes: k141_61_25

40. Ribonucleoside-triphosphate reductase (CTP) (flavodoxin) (RNTR3c)
   CTP + Flavodoxin (reduced) - obsolete => DCTP + Flavodoxin (oxidized) - obsolete + H2O  (cytosol)
   Genes: k141_42_25 or (k141_42_25 and k141_42_26)

41. Ribonucleoside-diphosphate reductase (CDP) (RNDR3), EC 1.17.4.1
   CDP + Reduced thioredoxin => DCDP + H2O + Oxidized thioredoxin  (cytosol)
   Genes: k141_54_21 or k141_7_63 or (k141_7_63 and k141_7_65) or (k141_7_62 and k141_7_63 and k141_7_65)

42. Ribonucleoside-diphosphate reductase (CDP) (glutaredoxin) (RNDR3b)
   CDP + Glutaredoxin (reduced) => DCDP + Glutaredoxin (oxidized) + H2O  (cytosol)
   Genes: k141_7_63 and k141_7_65

43. Deoxyadenylate kinase (DADK), EC 2.7.4.11, 2.7.4.13, 2.7.4.3
   ATP + DAMP <=> ADP + DADP  (cytosol)
   Genes: k141_41_130

44. Nucleoside-diphosphate kinase (ATP:dADP) (NDPK8), EC 2.7.4.6
   ATP + DADP <=> ADP + DATP  (cytosol)
   Genes: k141_41_130

45. DATP amine hydrolysis (spontaneous) (DATPHs)
   DATP + H2O + H+ => DITP(4-) + Ammonium  (cytosol)
   Genes: none (spontaneous)

46. Nucleoside triphosphate pyrophosphorylase (ditp) (NTPP10), EC 3.6.1.-, 3.6.1.66
   DITP(4-) + H2O => DIMP C10H12N4O7P + H+ + Diphosphate  (cytosol)
   Genes: k141_31_33 or k141_38_86

47. 5'-nucleotidase (dIMP) (NTD12)
   DIMP C10H12N4O7P + H2O => Deoxyinosine + Phosphate  (cytosol)

48. Diguanylate cyclase (DGUNC)
   2 GTP => Cyclic diguanosine monophosphate + 2 Diphosphate  (cytosol)
   Genes: k141_33_62 or k141_33_68 or k141_55_6 or k141_55_7

49. GTP diphosphohydrolase (GTPH1), EC 3.6.1.5
   GTP + 2 H2O => GMP + 2 H+ + 2 Phosphate  (cytosol)
   Genes: k141_3_42

50. Guanylate kinase (GMP:ATP) (GK1), EC 2.7.4.8
   ATP + GMP <=> ADP + GDP  (cytosol)
   Genes: k141_33_103

51. GTP amine hydrolysis (spontaneous) (GTPHs)
   GTP + H2O + H+ => Ammonium + XTP  (cytosol)
   Genes: none (spontaneous)

52. Nucleoside triphosphate pyrophosphorylase (xtp) (NTPP11), EC 3.6.1.-, 3.6.1.66
   H2O + XTP => H+ + Diphosphate + Xanthosine 5'-phosphate  (cytosol)
   Genes: k141_31_33 or k141_38_86

53. Guanine deaminase (GUAD), EC 3.5.4.3
   Guanine + H2O + H+ => Ammonium + Xanthine  (cytosol)
   Genes: k141_2_18

54. Guanine phosphoribosyltransferase (GUAPRT), EC 2.4.2.22, 2.4.2.7, 2.4.2.8
   Guanine + 5-Phospho-alpha-D-ribose 1-diphosphate => GMP + Diphosphate  (cytosol)
   Genes: k141_27_25 or k141_41_55

55. Inosine hydrolase (INSH), EC 3.2.2.1, 3.2.2.2, 3.2.2.8
   H2O + Inosine => Hypoxanthine + D-Ribose  (cytosol)
   Genes: k141_33_134 or k141_42_58 or k141_55_15

56. Linear diguanylate phosphodiesterase (LDGUNPD)
   5-Phosphoguanylyl(3->5)guanosine + H2O => 2 GMP + H+  (cytosol)

57. Nucleoside-diphosphate kinase (ATP:GDP) (NDPK1), EC 2.7.4.6
   ATP + GDP <=> ADP + GTP  (cytosol)
   Genes: k141_41_130

58. Nucleoside-diphosphate kinase (ATP:UDP) (NDPK2), EC 2.7.4.6
   ATP + UDP <=> ADP + UTP  (cytosol)
   Genes: k141_41_130

59. Nucleoside triphosphate pyrophosphorylase (utp) (NTPP8), EC 3.6.1.8, 3.6.1.9
   H2O + UTP => H+ + Diphosphate + UMP  (cytosol)
   Genes: k141_31_33 or k141_38_86

60. Ribonucleoside triphosphate reductase  UTP (RNTR4), EC 1.17.4.2
   Reduced thioredoxin + UTP => DUTP + H2O + Oxidized thioredoxin  (cytosol)
   Genes: k141_42_25 or k141_54_21 or (k141_42_25 and k141_42_26)

61. Ribonucleoside-triphosphate reductase (UTP) (flavodoxin) (RNTR4c)
   Flavodoxin (reduced) - obsolete + UTP => DUTP + Flavodoxin (oxidized) - obsolete + H2O  (cytosol)
   Genes: k141_42_25 or (k141_42_25 and k141_42_26)

62. Nicotinate-nucleotide adenylyltransferase (NNATr), EC 2.7.7.1, 2.7.7.18
   ATP + H+ + Nicotinate D-ribonucleotide <=> Deamino-NAD+ + Diphosphate  (cytosol)
   Genes: k141_22_72

63. Nucleoside-triphosphatase (GTP) (NTP3), EC 3.6.1.15, 3.6.1.5, 3.6.5.1, 3.6.5.2, 3.6.5.3, 3.6.5.4, 3.6.5.5, 3.6.5.6
   GTP + H2O => GDP + H+ + Phosphate  (cytosol)
   Genes: k141_22_141 or k141_3_168 or k141_41_117 or (k141_22_140 and k141_22_141)

64. Nucleoside triphosphate pyrophosphorylase (gtp) (NTPP2), EC 3.6.1.-, 3.6.1.8, 3.6.1.9
   GTP + H2O => GMP + H+ + Diphosphate  (cytosol)
   Genes: k141_31_33 or k141_38_86 or k141_7_63

65. Nucleoside triphosphate tripolyhydrolase (NTPTP2)
   GTP + H2O => Guanosine + Inorganic triphosphate  (cytosol)
   Genes: k141_62_68

66. Pyruvate kinase(2) (PYK2), EC 2.7.1.40
   H+ + Phosphoenolpyruvate + UDP => Pyruvate + UTP  (cytosol)
   Genes: k141_22_32

67. Pyruvate kinase(3) (PYK3), EC 2.7.1.40
   GDP + H+ + Phosphoenolpyruvate => GTP + Pyruvate  (cytosol)
   Genes: k141_22_32

68. Ribonucleoside-diphosphate reductase (ADP) (RNDR1), EC 1.17.4.1
   ADP + Reduced thioredoxin => DADP + H2O + Oxidized thioredoxin  (cytosol)
   Genes: k141_54_21 or k141_7_63 or (k141_7_63 and k141_7_65) or (k141_7_62 and k141_7_63 and k141_7_65)

69. Ribonucleoside-diphosphate reductase (ADP) (glutaredoxin) (RNDR1b)
   ADP + Glutaredoxin (reduced) => DADP + Glutaredoxin (oxidized) + H2O  (cytosol)
   Genes: k141_7_63 and k141_7_65

70. Ribonucleoside-diphosphate reductase (GDP) (RNDR2), EC 1.17.4.1
   GDP + Reduced thioredoxin => DGDP + H2O + Oxidized thioredoxin  (cytosol)
   Genes: k141_54_21 or k141_7_63 or (k141_7_63 and k141_7_65) or (k141_7_62 and k141_7_63 and k141_7_65)

71. Deoxyguanylate kinase (dGMP:ATP) (DGK1), EC 2.7.4.12, 2.7.4.13, 2.7.4.8
   ATP + DGMP <=> ADP + DGDP  (cytosol)
   Genes: k141_33_103

72. Nucleoside-diphosphate kinase (ATP:dGDP) (NDPK5), EC 2.7.4.6
   ATP + DGDP <=> ADP + DGTP  (cytosol)
   Genes: k141_41_130

73. Nucleoside triphosphate pyrophosphorylase (dgtp) (NTPP1), EC 3.6.1.-, 3.6.1.19, 3.6.1.9
   DGTP + H2O => DGMP + H+ + Diphosphate  (cytosol)
   Genes: k141_31_33 or k141_38_86

74. Nucleoside triphosphate tripolyhydrolase (NTPTP1), EC 3.1.5.1
   DGTP + H2O => Deoxyguanosine + Inorganic triphosphate  (cytosol)
   Genes: k141_62_68

75. Ribonucleoside-diphosphate reductase (GDP) (glutaredoxin) (RNDR2b)
   GDP + Glutaredoxin (reduced) => DGDP + Glutaredoxin (oxidized) + H2O  (cytosol)
   Genes: k141_7_63 and k141_7_65

76. Ribonucleoside-diphosphate reductase (UDP) (RNDR4), EC 1.17.4.1
   Reduced thioredoxin + UDP => DUDP + H2O + Oxidized thioredoxin  (cytosol)
   Genes: k141_54_21 or k141_7_63 or (k141_7_63 and k141_7_65) or (k141_7_62 and k141_7_63 and k141_7_65)

77. Ribonucleoside-diphosphate reductase (UDP) (glutaredoxin) (RNDR4b)
   Glutaredoxin (reduced) + UDP => DUDP + Glutaredoxin (oxidized) + H2O  (cytosol)
   Genes: k141_7_63 and k141_7_65

78. Ribonucleoside triphosphate reductase  ATP (RNTR1), EC 1.17.4.2
   ATP + Reduced thioredoxin => DATP + H2O + Oxidized thioredoxin  (cytosol)
   Genes: k141_42_25 or k141_54_21 or (k141_42_25 and k141_42_26)

79. Ribonucleoside-triphosphate reductase (ATP) (flavodoxin) (RNTR1c)
   ATP + Flavodoxin (reduced) - obsolete => DATP + Flavodoxin (oxidized) - obsolete + H2O  (cytosol)
   Genes: k141_42_25 or (k141_42_25 and k141_42_26)

80. Ribonucleoside triphosphate reductase  GTP (RNTR2), EC 1.17.4.2
   GTP + Reduced thioredoxin => DGTP + H2O + Oxidized thioredoxin  (cytosol)
   Genes: k141_42_25 or k141_54_21 or (k141_42_25 and k141_42_26)

81. Ribonucleoside-triphosphate reductase (GTP) (flavodoxin) (RNTR2c)
   Flavodoxin (reduced) - obsolete + GTP => DGTP + Flavodoxin (oxidized) - obsolete + H2O  (cytosol)
   Genes: k141_42_25 or (k141_42_25 and k141_42_26)

82. Thymidine kinase (ATP:thymidine) (TMDK1), EC 2.7.1.145, 2.7.1.21
   ATP + Thymidine => ADP + DTMP + H+  (cytosol)
   Genes: k141_23_131

83. Xanthosine hydrolase (XTSNH), EC 3.2.2.1
   H2O + Xanthosine => D-Ribose + Xanthine  (cytosol)
   Genes: k141_33_134 or k141_42_58

Genes: k141_3_138, k141_41_130, k141_38_30, k141_22_27, k141_22_31, k141_27_25, k141_41_55, k141_41_83, k141_2_18, k141_33_44, k141_61_25, k141_2_22, k141_33_103, k141_33_62, k141_33_68, k141_55_6, k141_55_7, k141_23_131, k141_23_193, k141_31_33, k141_38_86, k141_3_43, k141_3_42, k141_33_134, k141_42_58, k141_55_15, k141_22_72, k141_22_141, k141_3_168, k141_41_117, k141_22_140, k141_31_34, k141_7_63, k141_3_133, k141_62_68, k141_22_32, k141_54_21, k141_7_65, k141_7_62, k141_42_25, k141_42_26, k141_41_71, k141_58_23, k141_13_35, k141_38_44